Biotin metabolism - Paenibacillus polymyxa SQR-21
KEGG pathway ppq00780
Organism: Paenibacillus polymyxa SQR-21 (Prokaryotes > Bacteria > Bacilli > Paenibacillus)
Projected from a reference pathway through KEGG orthologs, so not all of it need apply to this organism.
Class: Metabolism > Metabolism of cofactors and vitamins

Biotin (vitamin H or vitamin B7) is the essential cofactor of biotin-dependent carboxylases, such as pyruvate carboxylase and acetyl-CoA carboxylase. Mammals cannot synthesize biotin, while in bacteria, fungi, and plants it is synthesized from pimelate thioester through different pathways. In E. coli and many organisms, pimelate thioester is derived from malonyl-ACP. The pathway starts with the methylation to malonyl-ACP methyl ester, followed by the fatty acid chain elongation cycle to form pimeloyl-ACP methyl ester, which is then demethylated to form pimeloyl-ACP. Pimeloyl-ACP is converted to biotin through the final four steps in the biotin bicyclic ring assembly, which are conserved among biotin-producing organisms. In B. subtilis, biotin is derived from pimeloyl-ACP formed by oxidative cleavage of long-chain acyl-ACPs. Some bacteria synthesize biotin from pimeloyl-CoA derived from pimelate. Biotin is covalently attached to biotin-dependent carboxylase by biotin protein ligase, also known as holocarboxylase synthase in mammals, to form an active holocarboxylase. After degradation of the biotinylated carboxylase into biocytin, it is further degraded by biotinidase to release free biotin, which is recycled in holocarboxylase synthesis. Biotin is catabolized by beta-oxidation of the valeric acid side chain or oxidation of sulfur in the heterocyclic ring.

## Pimeloyl-ACP biosynthesis, BioC-BioH pathway, malonyl-ACP => pimeloyl-ACP (module M00572, partly present)
1. Malonyl-[acyl-carrier protein] => Malonyl-[acp] methyl ester. Reaction R09543. No gene is listed for this step.
2. Malonyl-[acp] methyl ester => 3-Ketoglutaryl-[acp] methyl ester. Malonyl-[acp] methyl ester + Malonyl-[acyl-carrier protein] <=> 3-Ketoglutaryl-[acp] methyl ester + CO2 + Acyl-carrier protein (R10115, EC 2.3.1.179). Catalysed by 3-oxoacyl-[acyl-carrier-protein] synthase II: fabB (PPSQR21_000810), PPSQR21_018270, PPSQR21_019290, PPSQR21_031820.
3. 3-Ketoglutaryl-[acp] methyl ester => 3-Hydroxyglutaryl-[acp] methyl ester. 3-Ketoglutaryl-[acp] methyl ester + NADPH + H+ <=> 3-Hydroxyglutaryl-[acp] methyl ester + NADP+ (R10116, EC 1.1.1.100). Catalysed by 3-oxoacyl-[acyl-carrier protein] reductase: PPSQR21_009050, PPSQR21_019270, PPSQR21_020340, PPSQR21_026490, PPSQR21_041450, PPSQR21_050240, PPSQR21_050280.
4. 3-Hydroxyglutaryl-[acp] methyl ester => Enoylglutaryl-[acp] methyl ester. 3-Hydroxyglutaryl-[acp] methyl ester <=> Enoylglutaryl-[acp] methyl ester + H2O (R10117, EC 4.2.1.59). Catalysed by 3-hydroxyacyl-[acyl-carrier-protein] dehydratase: fabA (PPSQR21_000820), PPSQR21_046910.
5. Enoylglutaryl-[acp] methyl ester => Glutaryl-[acp] methyl ester. Enoylglutaryl-[acp] methyl ester + NADPH + H+ <=> Glutaryl-[acp] methyl ester + NADP+ (R10118, EC 1.3.1.10). Catalysed by enoyl-[acyl-carrier protein] reductase I: fabI (PPSQR21_000770).
6. Glutaryl-[acp] methyl ester => 3-Ketopimeloyl-[acp] methyl ester. Glutaryl-[acp] methyl ester + Malonyl-[acyl-carrier protein] <=> 3-Ketopimeloyl-[acp] methyl ester + CO2 + Acyl-carrier protein (R10119, EC 2.3.1.179). Catalysed by 3-oxoacyl-[acyl-carrier-protein] synthase II: fabB, PPSQR21_018270, PPSQR21_019290, PPSQR21_031820.
7. 3-Ketopimeloyl-[acp] methyl ester => 3-Hydroxypimeloyl-[acp] methyl ester. 3-Ketopimeloyl-[acp] methyl ester + NADPH + H+ <=> 3-Hydroxypimeloyl-[acp] methyl ester + NADP+ (R10120, EC 1.1.1.100). Catalysed by 3-oxoacyl-[acyl-carrier protein] reductase: PPSQR21_009050, PPSQR21_019270, PPSQR21_020340, PPSQR21_026490, PPSQR21_041450, PPSQR21_050240, PPSQR21_050280.
8. 3-Hydroxypimeloyl-[acp] methyl ester => Enoylpimeloyl-[acp] methyl ester. 3-Hydroxypimeloyl-[acp] methyl ester <=> Enoylpimeloyl-[acp] methyl ester + H2O (R10121, EC 4.2.1.59). Catalysed by 3-hydroxyacyl-[acyl-carrier-protein] dehydratase: fabA, PPSQR21_046910.
9. Enoylpimeloyl-[acp] methyl ester => Pimeloyl-[acyl-carrier protein] methyl ester. Enoylpimeloyl-[acp] methyl ester + NADPH + H+ <=> Pimeloyl-[acyl-carrier protein] methyl ester + NADP+ (R10122, EC 1.3.1.10). Catalysed by enoyl-[acyl-carrier protein] reductase I: fabI.
10. Pimeloyl-[acyl-carrier protein] methyl ester => Pimeloyl-[acyl-carrier protein]. Reaction R09725. No gene is listed for this step.

## Further reactions
* Dethiobiotin => Biotin. Dethiobiotin + Sulfur donor + 2 S-Adenosyl-L-methionine + 2 e- + 2 H+ <=> Biotin + 2 L-Methionine + 2 5'-Deoxyadenosine (R01078, EC 2.8.1.6). Catalysed by biotin synthase: bioB (PPSQR21_026130), PPSQR21_028400.
* Biotin => Biotinyl-5'-AMP. ATP + Biotin <=> Diphosphate + Biotinyl-5'-AMP (R01074, EC 6.3.4.15). Catalysed by BirA family transcriptional regulator, biotin operon repressor / biotin---[acetyl-CoA-carboxylase] ligase: birA (PPSQR21_028730).
* Biotinyl-5'-AMP => Holo-[carboxylase]. Biotinyl-5'-AMP + Apo-[carboxylase] <=> AMP + Holo-[carboxylase] (R05145, EC 6.3.4.15). Catalysed by BirA family transcriptional regulator, biotin operon repressor / biotin---[acetyl-CoA-carboxylase] ligase: birA.
